bin_19 (hariszaf/microbetag): Energy Metabolism
Organism: an organism or community that the file does not name
3 reactions and 6 genes.
The model file names no subsystems; reactions are grouped by the subsystem or pathway that their identifiers have in BiGG, VMH, KEGG or MetaCyc, so a group may be only a fragment of its pathway.

1. Cytochrome-c oxidase (2 protons translocated) periplasm (CYOO2pp), EC 1.9.3.1
   2 Ferrocytochrome C [cytosol] + 4 H+ [cytosol] + 0.5 O2 [cytosol] => 2 Ferricytochrome c [cytosol] + H2O [cytosol] + 2 H+ [periplasm]
   Genes: bin_19_peg_525 and bin_19_peg_526

2. Menaquinone cytochrome oxidoreductase (periplasmic) 3 proton translocated / 2e- (CYTMQOR3pp)
   2 Ferricytochrome c [cytosol] + H+ [cytosol] + Menaquinol 8 [cytosol] => 2 Ferrocytochrome C [cytosol] + 3 H+ [periplasm] + Menaquinone 8 [cytosol]
   Genes: bin_19_peg_517 and bin_19_peg_518

3. Formate Dehydrogenase (menaquinone-8) (periplasm) 2 protons (FDH5r2pp), EC 1.2.2.1
   Formate [periplasm] + 3 H+ [cytosol] + Menaquinone 8 [cytosol] => CO2 [periplasm] + 2 H+ [periplasm] + Menaquinol 8 [cytosol]
   Genes: bin_19_peg_1057 and bin_19_peg_1058

Genes: bin_19_peg_525, bin_19_peg_526, bin_19_peg_517, bin_19_peg_518, bin_19_peg_1057, bin_19_peg_1058